One subsystem of mut-ms (babakml/FBA_perturbation), a genome-scale metabolic model of an organism or community that the file does not name: 8 reactions and 8 genes.
The model file names no subsystems; reactions are grouped by the subsystem or pathway that their identifiers have in BiGG, VMH, KEGG or MetaCyc, so a group may be only a fragment of its pathway.

- Succinic semialdehyde + Nicotinamide adenine dinucleotide phosphate + H2O -> Nicotinamide adenine dinucleotide phosphate - reduced + Succinate + 2 H+ in the cytosol. succinate-semialdehyde dehydrogenase (NADP) (EC 1.2.1.16), encoded by EF0253.
- Succinic semialdehyde + H2O + Nicotinamide adenine dinucleotide -> Succinate + 2 H+ + Nicotinamide adenine dinucleotide - reduced in the cytosol. succinate-semialdehyde dehydrogenase (NAD) (EC 1.2.1.16), encoded by EF0253.
- L-Glutamine + H2O + 2 ATP + Bicarbonate -> L-Glutamate + 2 ADP + Phosphate + Carbamoyl phosphate + 2 H+ in the cytosol. carbamoyl-phosphate synthase (glutamine-hydrolysing) (EC 6.3.5.5), encoded by EF1716 and EF1717.
- Carbamoyl phosphate + L Ornithine <-> L-Citrulline + H+ + Phosphate in the cytosol. ornithine carbamoyltransferase (EC 2.1.3.3), encoded by EF2755 or EF0105.
- L-Glutamate + ATP -> ADP + L-Glutamate 5-phosphate in the cytosol. glutamate 5-kinase (EC 2.7.2.11), encoded by EF0038.
- Nicotinamide adenine dinucleotide phosphate - reduced + L-Glutamate 5-phosphate + H+ -> Phosphate + L-Glutamate 5-semialdehyde + Nicotinamide adenine dinucleotide phosphate in the cytosol. glutamate-5-semialdehyde dehydrogenase (EC 1.2.1.41), encoded by EF0037.
- L-Glutamate 5-semialdehyde <-> H2O + H+ + 1-Pyrroline-5-carboxylate in the cytosol. L-glutamate 5-semialdehyde dehydratase (spontaneous), encoded by EF0037.
- H2O + 5-Methylthioadenosine <-> Adenine + 5-Methylthio-D-ribose in the cytosol. methylthioadenosine nucleosidase (EC 3.2.2.16), encoded by EF2694.

Subsystem: Arginine and proline metabolism